Pentose phosphate pathway in Desulfocurvibacter africanus subsp. africanus str. Walvis Bay
Subsystem of KBase model GCF_000212675.2, a genome-scale metabolic model of Desulfocurvibacter africanus subsp. africanus str. Walvis Bay. It holds 11 reactions and 15 genes.
The model file names no subsystems; reactions are grouped by the subsystem or pathway that their identifiers have in BiGG, VMH, KEGG or MetaCyc, so a group may be only a fragment of its pathway.

reaction | equation | compartment | EC | gene rule | PMID
beta-D-Glucose:NAD+ 1-oxoreductase | NAD + beta-D-Glucose ⇌ NADH + H+ + Gluconolactone | cytosol | 1.1.1.118, 1.1.1.47 | DESAF_RS00380 | -
beta-D-Glucose:NADP+ 1-oxoreductase | NADP + beta-D-Glucose ⇌ NADPH + H+ + Gluconolactone | cytosol | 1.1.1.119, 1.1.1.47 | DESAF_RS00380 | -
2-deoxy-D-ribose-5-phosphate acetaldehyde-lyase (D-glyceraldehyde-3-phosphate-forming) | deoxyribose-5-phosphate ⇌ Acetaldehyde + Glyceraldehyde3-phosphate | cytosol | 4.1.2.4 | DESAF_RS18630 | -
sedoheptulose-7-phosphate:D-glyceraldehyde-3-phosphate glyceronetransferase | Glyceraldehyde3-phosphate + Sedoheptulose7-phosphate ⇌ D-fructose-6-phosphate + D-Erythrose4-phosphate | cytosol | 2.2.1.2 | DESAF_RS01525 | -
Sedoheptulose-7-phosphate:D-glyceraldehyde-3-phosphate glycolaldehyde transferase | Glyceraldehyde3-phosphate + Sedoheptulose7-phosphate ⇌ ribose-5-phosphate + D-Xylulose5-phosphate | cytosol | 2.2.1.1 | DESAF_RS00445 and DESAF_RS12295 and DESAF_RS01520 | -
D-ribose-5-phosphate aldose-ketose-isomerase | ribose-5-phosphate ⇌ D-Ribulose5-phosphate | cytosol | 5.3.1.6 | DESAF_RS01530 or DESAF_RS10500 | -
D-Ribulose-5-phosphate 3-epimerase | D-Ribulose5-phosphate ⇌ D-Xylulose5-phosphate | cytosol | 5.1.3.1 | DESAF_RS13190 | -
ATP:D-ribose-5-phosphate diphosphotransferase | ATP + ribose-5-phosphate ⇌ AMP + H+ + PRPP | cytosol | 2.7.6.1 | DESAF_RS13485 and DESAF_RS11575 | -
beta-D-Glucose-6-phosphate:NADP+ 1-oxoreductase | NADP + beta-D-Glucose 6-phosphate ⇌ NADPH + H+ + 6-phospho-D-glucono-1-5-lactone | cytosol | 1.1.1.49 | DESAF_RS00440 | -
6-Phospho-D-glucono-1,5-lactone lactonohydrolase | H2O + 6-phospho-D-glucono-1-5-lactone → H+ + 6-Phospho-D-gluconate | cytosol | 3.1.1.31 | DESAF_RS00450 | -
6-Phospho-D-gluconate:NADP+ 2-oxidoreductase (decarboxylating) | NADP + 6-Phospho-D-gluconate → NADPH + CO2 + D-Ribulose5-phosphate | cytosol | 1.1.1.351, 1.1.1.44 | DESAF_RS00435 and DESAF_RS01445 | -

Genes: DESAF_RS00380, DESAF_RS01530, DESAF_RS10500, DESAF_RS13190, DESAF_RS00450, DESAF_RS01525, DESAF_RS18630, DESAF_RS13485, DESAF_RS11575, DESAF_RS00435, DESAF_RS01445, DESAF_RS00445, DESAF_RS12295, DESAF_RS01520, DESAF_RS00440